One subsystem of Path2Models BMID000000142411, a genome-scale metabolic model of Listeria monocytogenes serotype 1/2a (strain 10403S): 24 reactions and 25 genes.
The model assigns no subsystems; reactions are grouped by the KEGG pathway of their KEGG reaction, so a group may be only a fragment of its pathway. Arrows are two-way because the pipeline did not curate directions.

reaction | equation | compartment | EC | gene rule | PMID
10-Formyltetrahydrofolate:L-methionyl-tRNA N-formyltransferase | (6S)-5,6,7,8-tetrahydrofolate + N-formylmethionyl-tRNA(fMet) <-> 10-formyltetrahydrofolate(2-) + Met-tRNA(Met) | intracellular | 2.1.2.9 | LMRG_00970 | -
L-Methionine:tRNAMet ligase (AMP-forming) | H(+) + diphosphate(3-) + AMP + Met-tRNA(Met) <-> ATP + L-methionine zwitterion + tRNA(Met) | intracellular | 6.1.1.10 | LMRG_02742 | -
L-Cysteine:tRNA(Cys) ligase (AMP-forming) | H(+) + ATP + L-cysteine zwitterion + tRNA(Cys) <-> diphosphate(3-) + AMP + L-cysteinyl-tRNA(Cys) | intracellular | 6.1.1.16 | LMRG_02667 | -
L-Isoleucine:tRNA(Ile) ligase (AMP-forming) | H(+) + diphosphate(3-) + AMP + L-isoleucyl-tRNA(Ile) <-> L-isoleucine zwitterion + ATP + tRNA(Ile) | intracellular | 6.1.1.5 | LMRG_01168 | -
L-Asparagine:tRNA(Asn) ligase (AMP-forming) | H(+) + diphosphate(3-) + AMP + Asn-tRNA(Asn) <-> L-asparagine zwitterion + ATP + tRNA(Asn) | intracellular | 6.1.1.22 | LMRG_01043 | -
L-Histidine:tRNA(His) ligase (AMP-forming) | H(+) + diphosphate(3-) + AMP + L-histidyl-tRNA(His) <-> L-histidine zwitterion + ATP + tRNA(His) | intracellular | 6.1.1.21 | LMRG_01450 | -
L-Phenylalanine:tRNA(Ala) ligase (AMP-forming) | H(+) + diphosphate(3-) + AMP + L-phenylalanyl-tRNA(Phe) <-> ATP + tRNA(Phe) + L-phenylalanine | intracellular | 6.1.1.20 | LMRG_00667 or LMRG_00668 | -
L-Arginine:tRNA(Arg) ligase (AMP-forming) | 2 H(+) + diphosphate(3-) + AMP + Arg-tRNA(Arg) <-> ATP + L-argininium(1+) + tRNA(Arg) | intracellular | 6.1.1.19 | LMRG_02708 | -
glycine:tRNA(Gly) ligase (AMP-forming) | H(+) + diphosphate(3-) + AMP + glycyl-tRNA(Gly) <-> glycine + ATP + tRNA(Gly) | intracellular | 6.1.1.14 | LMRG_00910 or LMRG_00911 | -
L-Aspartate:tRNA(Asp) ligase (AMP-forming) | ATP + L-aspartate(1-) + tRNA(Asp) <-> diphosphate(3-) + AMP + L-aspartyl-tRNA(Asn) | intracellular | 6.1.1.12, 6.1.1.23 | LMRG_01451 | -
Asp-tRNA(Asn):L-glutamine amido-ligase (ADP-forming) | H2O + ATP + L-glutamine zwitterion + L-aspartyl-tRNA(Asn) <-> 2 H(+) + ADP + L-glutamate + Asn-tRNA(Asn) + phosphate | intracellular | 6.3.5.6 | LMRG_02515 or LMRG_02516 or LMRG_02517 | -
Glu-tRNA(Gln):L-glutamine amido-ligase(ADP-forming) | H2O + ATP + L-glutamine zwitterion + L-glutamyl-tRNA(Glu) <-> 2 H(+) + ADP + L-glutamate + Gln-tRNA(Gln) + phosphate | intracellular | 6.3.5.7 | LMRG_02515 or LMRG_02516 or LMRG_02517 | -
L-Glutamate:tRNA(Gln) ligase (AMP-forming) | H(+) + ATP + tRNA(Gln) + L-glutamate <-> diphosphate(3-) + AMP + L-glutamyl-tRNA(Glu) | intracellular | 6.1.1.24 | LMRG_02669 | -
L-glutamate:tRNA(Glu) ligase (AMP-forming) | ATP + L-glutamate + tRNA(Glu) <-> diphosphate(3-) + AMP + L-glutamyl-tRNA(Glu) | intracellular | 6.1.1.17, 6.1.1.24 | LMRG_02669 | -
L-Serine:tRNA(Ser) ligase (AMP-forming) | H(+) + diphosphate(3-) + AMP + L-seryl-tRNA(Ser) <-> ATP + L-serine + tRNA(Ser) | intracellular | 6.1.1.11 | LMRG_01949 | -
L-serine:tRNASec ligase (AMP-forming) | H(+) + ATP + L-serine + tRNA(Sec) <-> diphosphate(3-) + AMP + L-seryl-tRNA(Sec) | intracellular | 6.1.1.11 | LMRG_01949 | -
L-Valine:tRNAVal ligase (AMP-forming) | H(+) + diphosphate(3-) + AMP + L-valyl-tRNA(Val) <-> L-valine zwitterion + ATP + tRNA(Val) | intracellular | 6.1.1.9 | LMRG_01416 | -
L-Alanine:tRNA(Ala) ligase (AMP-forming) | H(+) + diphosphate(3-) + AMP + Ala-tRNA(Ala) <-> ATP + L-alanine zwitterion + tRNA(Ala) | intracellular | 6.1.1.7 | LMRG_01466 | -
L-Lysine:tRNALys ligase (AMP-forming) | H(+) + ATP + L-lysinium(1+) + MNXM95609 <-> diphosphate(3-) + AMP + L-lysyl-tRNA(Lys) | intracellular | 6.1.1.6 | LMRG_02836 | -
L-Leucine:tRNA(Leu) ligase (AMP-forming) | H(+) + diphosphate(3-) + AMP + Leu-tRNA(Leu) <-> L-leucine zwitterion + ATP + tRNA(Leu) | intracellular | 6.1.1.4 | LMRG_01307 | -
L-Threonine:tRNA(Thr) ligase (AMP-forming) | H(+) + diphosphate(3-) + AMP + L-threonyl-tRNA(Thr) <-> L-threonine zwitterion + ATP + tRNA(Thr) | intracellular | 6.1.1.3 | LMRG_01408 | -
L-Tryptophan -tRNA(Trp) ligase (AMP-forming) | H(+) + diphosphate(3-) + AMP + L-tryptophyl-tRNA(Trp) <-> ATP + tRNA(Trp) + L-tryptophan zwitterion | intracellular | 6.1.1.2 | LMRG_01634 | -
L-Tyrosine:tRNA(Tyr) ligase (AMP-forming) | H(+) + diphosphate(3-) + AMP + L-tyrosyl-tRNA(Tyr) <-> ATP + L-tyrosine zwitterion + tRNA(Tyr) | intracellular | 6.1.1.1 | LMRG_01369 | -
L-proline:tRNA(Pro) ligase (AMP-forming) | H(+) + diphosphate(3-) + AMP + L-prolyl-tRNA(Pro) <-> L-proline + ATP + tRNA(Pro) | intracellular | 6.1.1.15 | LMRG_00769 | -

Genes: LMRG_00970, LMRG_01168, LMRG_01043, LMRG_01450, LMRG_00667, LMRG_00668, LMRG_02708, LMRG_02667, LMRG_00910, LMRG_00911, LMRG_01451, LMRG_01949, LMRG_02742, LMRG_01416, LMRG_01466, LMRG_02836, LMRG_01307, LMRG_01408, LMRG_01634, LMRG_01369, LMRG_00769, LMRG_02515, LMRG_02516, LMRG_02517, LMRG_02669

Subsystem: Aminoacyl-tRNA biosynthesis